GDP-L-fucose biosynthesis I (from GDP-D-mannose) in an organism or community that the file does not name
Subsystem of Leptolyngbya_sp.O-77 (paromita98/RECONSTRUCTION-OF-GENOME-SCALE-METABOLIC-MODEL), a genome-scale metabolic model of an organism or community that the file does not name. It holds 4 reactions and 5 genes.

- GDP-mannose => H2O + GDP-4-dehydro-D-rhamnose in the cytosol. GDP-mannose 4,6-hydro-lyase (GDP-4-dehydro-6-deoxy-D-mannose-forming) (EC 4.2.1.47), encoded by NZ_AP017367_1_1519522_1520499 or NZ_AP017367_1_1708304_1709281 or NZ_AP017367_1_235786_234854.
- NADP + GDP-L-fucose <=> H+ + NADPH + GDP-4-dehydro-D-rhamnose in the cytosol. GDP-L-fucose:NADP+ 4-oxidoreductase (3,5-epimerizing) (EC 1.1.1.271), encoded by NZ_AP017367_1_1520749_1521687 or NZ_AP017367_1_1709552_1710463.
- GDP-4-dehydro-D-rhamnose <=> GDP-4-keto-6-L-deoxygalactose in the cytosol. rxn04865 (EC 1.1.1.271), encoded by NZ_AP017367_1_1520749_1521687 or NZ_AP017367_1_1709552_1710463.
- H+ + NADPH + GDP-4-keto-6-L-deoxygalactose <=> NADP + GDP-L-fucose in the cytosol. rxn04866 (EC 1.1.1.271), encoded by NZ_AP017367_1_1520749_1521687 or NZ_AP017367_1_1709552_1710463.

Genes: NZ_AP017367_1_1519522_1520499, NZ_AP017367_1_1708304_1709281, NZ_AP017367_1_235786_234854, NZ_AP017367_1_1520749_1521687, NZ_AP017367_1_1709552_1710463